Fatty acid biosynthesis in an organism or community that the file does not name
Subsystem of ModelinRefCondition_mgdg160_c (bgoli/cbmpy-dev), a genome-scale metabolic model of an organism or community that the file does not name. It holds 30 reactions.
The model file names no subsystems; reactions are grouped by the subsystem or pathway that their identifiers have in BiGG, VMH, KEGG or MetaCyc, so a group may be only a fragment of its pathway.

1. stearoyl-CoA desaturase (delta-9 desaturase)
   2 H+ + O2 + Octadecanoyl-ACP (n-C18_0ACP) + 2 Reduced ferredoxin => 2 H2O + cis-octadec-9-enoyl-[acyl-carrier protein] (n-C18_1) + 2 Oxidized ferredoxin  (cytosol)

2. glycerol-3-phosphate acyltransferase (C18_1)
   cis-octadec-9-enoyl-[acyl-carrier protein] (n-C18_1) + Glycerol 3-phosphate => acyl carrier protein + 1-octadec-9-enoyl-sn-glycerol 3-phosphate  (cytosol)

3. 1-octadec-enoyl-sn-glycerol 3-phosphate O-acyltransferase (n-C18_1)
   1-octadec-9-enoyl-sn-glycerol 3-phosphate + cis-octadec-9-enoyl-[acyl-carrier protein] (n-C18_1) => acyl carrier protein + 1,2-dioctadec-9-enoyl-sn-glycerol 3-phosphate  (cytosol)

4. CDP-diacylglycerol synthetase (n-C18_1)
   H+ + 1,2-dioctadec-9-enoyl-sn-glycerol 3-phosphate + CTP => Diphosphate + CDP-1,2-dioctadec-9-enoylglycerol  (cytosol)

5. Phosphatidylglycerol synthase (n-C18_1)
   CDP-1,2-dioctadec-9-enoylglycerol + Glycerol 3-phosphate => H+ + CMP + Phosphatidylglycerophosphate (dioctadec-9-enoyl, n-C18_1)  (cytosol)

6. phosphatidylglycerol phosphate phosphatase (n-C18_1)
   H2O + Phosphatidylglycerophosphate (dioctadec-9-enoyl, n-C18_1) => Phosphate + Phosphatidylglycerol (dioctadec-9-enoyl, n-C18_1)  (cytosol)

7. stearoyl-CoA desaturase (delta-12 desaturase)
   2 H+ + O2 + cis-octadec-9-enoyl-[acyl-carrier protein] (n-C18_1) + 2 Reduced ferredoxin => 2 H2O + linoleoyl-ACP (n-C18_2ACP) + 2 Oxidized ferredoxin  (cytosol)

8. stearoyl-CoA desaturase (delta-6 desaturase)
   2 H+ + O2 + linoleoyl-ACP (n-C18_2ACP) + 2 Reduced ferredoxin => 2 H2O + G-linolenoilACP + 2 Oxidized ferredoxin  (cytosol)

9. 1-octadec-enoyl-sn-glycerol 3-phosphate O-acyltransferase (n-C18_3)
   1-octadec-6-9-12trienoyl-sn-glycerol 3-phosphate + G-linolenoilACP => acyl carrier protein + 1,2-dioctadec-6-9-12-trienoyl-sn-glycerol 3-phosphate  (cytosol)

10. CDP-diacylglycerol synthetase (n-C18_3)
   H+ + 1,2-dioctadec-6-9-12-trienoyl-sn-glycerol 3-phosphate + CTP => Diphosphate + CDP-1,2-dioctadec-6-9-12-trienoylglycerol  (cytosol)

11. Phosphatidylglycerol synthase (n-C18_3)
   CDP-1,2-dioctadec-6-9-12-trienoylglycerol + Glycerol 3-phosphate => H+ + CMP + Phosphatidylglycerophosphate (dioctadec-6-9-12-trienoyl, n-C18_3)  (cytosol)

12. phosphatidylglycerol phosphate phosphatase (n-C18_3)
   H2O + Phosphatidylglycerophosphate (dioctadec-6-9-12-trienoyl, n-C18_3) => Phosphate + Phosphatidylglycerol (dioctadec-6-9-12-trienoyl, n-C18_3)  (cytosol)

13. glycerol-3-phosphate acyltransferase (C18_4)
   G-linolenoilACP + Glycerol 3-phosphate => acyl carrier protein + 1-octadec-6-9-12trienoyl-sn-glycerol 3-phosphate  (cytosol)

14. 1-octadec-enoyl-sn-glycerol 3-phosphate O-acyltransferase (n-C18_2)
   1-octadec-9-12-dienoyl-sn-glycerol 3-phosphate + linoleoyl-ACP (n-C18_2ACP) => acyl carrier protein + 1,2-dioctadec-9-12-dienoyl-sn-glycerol 3-phosphate  (cytosol)

15. CDP-diacylglycerol synthetase (n-C18_2)
   H+ + 1,2-dioctadec-9-12-dienoyl-sn-glycerol 3-phosphate + CTP => Diphosphate + CDP-1,2-dioctadec-9-12-dienoylglycerol  (cytosol)

16. Phosphatidylglycerol synthase (n-C18_2)
   CDP-1,2-dioctadec-9-12-dienoylglycerol + Glycerol 3-phosphate => H+ + CMP + Phosphatidylglycerophosphate (dioctadec-9-12-dienoyl, n-C18_2)  (cytosol)

17. phosphatidylglycerol phosphate phosphatase (n-C18_2)
   H2O + Phosphatidylglycerophosphate (dioctadec-9-12-dienoyl, n-C18_2) => Phosphate + Phosphatidylglycerol (dioctadec-9-12-dienoyl, n-C18_2)  (cytosol)

18. stearoyl-CoA desaturase (delta-15 desaturase)
   2 H+ + O2 + linoleoyl-ACP (n-C18_2ACP) + 2 Reduced ferredoxin => 2 H2O + 2 Oxidized ferredoxin + A-lineloyl-ACP (n-C18_3ACP)  (cytosol)

19. glycerol-3-phosphate acyltransferase (C18_3)
   A-lineloyl-ACP (n-C18_3ACP) + Glycerol 3-phosphate => acyl carrier protein + 1-octadec-9-12-15-trienoyl-sn-glycerol 3-phosphate  (cytosol)

20. 1-octadec-enoyl-sn-glycerol 3-phosphate O-acyltransferase (n-C18_3)
   A-lineloyl-ACP (n-C18_3ACP) + 1-octadec-9-12-15-trienoyl-sn-glycerol 3-phosphate => acyl carrier protein + 1,2-dioctadec-9-12-15-trienoyl-sn-glycerol 3-phosphate  (cytosol)

21. CDP-diacylglycerol synthetase (n-C18_3)
   H+ + 1,2-dioctadec-9-12-15-trienoyl-sn-glycerol 3-phosphate + CTP => Diphosphate + CDP-1,2-dioctadec-9-12-15-trienoylglycerol  (cytosol)

22. Phosphatidylglycerol synthase (n-C18_3)
   CDP-1,2-dioctadec-9-12-15-trienoylglycerol + Glycerol 3-phosphate => H+ + CMP + Phosphatidylglycerophosphate (dioctadec-9-12-15-trienoyl, n-C18_3)  (cytosol)

23. phosphatidylglycerol phosphate phosphatase (n-C18_3)
   H2O + Phosphatidylglycerophosphate (dioctadec-9-12-15-trienoyl, n-C18_3) => Phosphate + Phosphatidylglycerol (dioctadec-9-12-15-trienoyl, n-C18_3)  (cytosol)

24. stearoyl-CoA desaturase (delta-6 desaturase)
   2 H+ + O2 + 2 Reduced ferredoxin + A-lineloyl-ACP (n-C18_3ACP) => 2 H2O + OctadecatetraenoilACP + 2 Oxidized ferredoxin  (cytosol)

25. glycerol-3-phosphate acyltransferase (C18_3)
   OctadecatetraenoilACP + Glycerol 3-phosphate => acyl carrier protein + 1-octadec-6-9-12-15-tetraenoyl-sn-glycerol 3-phosphate  (cytosol)

26. 1-octadec-enoyl-sn-glycerol 3-phosphate O-acyltransferase (n-C18_4)
   1-octadec-6-9-12-15-tetraenoyl-sn-glycerol 3-phosphate + OctadecatetraenoilACP => acyl carrier protein + 1,2-dioctadec-6-9-12-15-tetraenoyl-sn-glycerol 3-phosphate  (cytosol)

27. CDP-diacylglycerol synthetase (n-C18_4)
   H+ + 1,2-dioctadec-6-9-12-15-tetraenoyl-sn-glycerol 3-phosphate + CTP => Diphosphate + CDP-1,2-dioctadec-6-9-12-15-tetraenoylglycerol  (cytosol)

28. Phosphatidylglycerol synthase (n-C18_4)
   CDP-1,2-dioctadec-6-9-12-15-tetraenoylglycerol + Glycerol 3-phosphate => H+ + CMP + Phosphatidylglycerophosphate (dioctadec-6-9-12-15-tetraenoyl, n-C18_4)  (cytosol)

29. phosphatidylglycerol phosphate phosphatase (n-C18_4)
   H2O + Phosphatidylglycerophosphate (dioctadec-6-9-12-15-tetraenoyl, n-C18_4) => Phosphate + Phosphatidylglycerol (dioctadec-6-9-12-15-tetraenoyl, n-C18_4)  (cytosol)

30. glycerol-3-phosphate acyltransferase (C18_2)
   linoleoyl-ACP (n-C18_2ACP) + Glycerol 3-phosphate => acyl carrier protein + 1-octadec-9-12-dienoyl-sn-glycerol 3-phosphate  (cytosol)